De Novo Triacylglycerol Biosynthesis TG(15:0/22:5(4Z,7Z,10Z,13Z,16Z)/20:3(5Z,8Z,11Z)) (SMP0151685)

Organism: Bos taurus
Category: Metabolite Pathway / Metabolic
Propagated by homology from SMP0017443

Description:
A triglyceride (TG, triacylglycerol, TAG, or triacylglyceride) is an ester derived from glycerol and three fatty acids. Triglycerides are the main constituents of body fat in humans and other animals, as well as vegetable fat. They are also present in the blood to enable the bidirectional transference of adipose fat and blood glucose from the liver, and are a major component of human skin oils. (Wikipedia) De novo biosynthesis of triglycerides is also known as the phosphatidic acid pathway, and it is mainly associated with the liver and adipose tissue. All membrane-localized enzymes are coloured dark green in the image. First, dihydroxyacetone phosphate (or glycerone phosphate) from glycolysis is used by the cytosolic enzyme glycerol-3-phosphate dehydrogenase [NAD(+)] to synthesize sn-glycerol 3-phosphate. Second, the mitochondrial outer membrane enzyme glycerol-3-phosphate acyltransferase esterifies an acyl-group to the sn-1 position of sn-glycerol 3-phosphate to form 1-acyl-sn-glycerol 3-phosphate (lysophosphatidic acid or LPA). The next three steps are localized to the endoplasmic reticulum membrane. The enzyme 1-acyl-sn-glycerol-3-phosphate acyltransferase converts LPA into phosphatidic acid (1,2-diacyl-sn-glycerol 3-phosphate) by esterifying an acyl-group to the sn-2 position of the glycerol backbone. Next, magnesium-dependent phosphatidate phosphatase catalyzes the conversion of phosphatidic acid into diacylglycerol. Last, the enzyme diacylglycerol O-acyltransferase synthesizes triacylglycerol from diacylglycerol and a fatty acyl-CoA.

Reactions among these elements:
1. Dihydroxyacetone phosphate + NADH => Glycerol 3-phosphate + NAD; enzyme: Glycerol-3-phosphate dehydrogenase [NAD(+)], cytoplasmic (GPD1)
2. Pentadecanoyl-CoA + Glycerol 3-phosphate => Coenzyme A + LysoPA(15:0/0:0); enzyme: Glycerol-3-phosphate acyltransferase (GNPAT), glycerol-3-phosphate acyltransferase
3. LysoPA(15:0/0:0) + Osbondoyl-CoA => Coenzyme A + PA(15:0/22:5(4Z,7Z,10Z,13Z,16Z)); enzyme: 1-Acyl-sn-glycerol-3-phosphate acyltransferase (AGPAT1)
4. PA(15:0/22:5(4Z,7Z,10Z,13Z,16Z)) + Water => DG(15:0/22:5(4Z,7Z,10Z,13Z,16Z)/0:0) + Phosphate; enzyme: Phosphatidate phosphatase
5. DG(15:0/22:5(4Z,7Z,10Z,13Z,16Z)/0:0) + Meadoyl-CoA => TG(15:0/22:5(4Z,7Z,10Z,13Z,16Z)/20:3(5Z,8Z,11Z)) + Coenzyme A; enzyme: Diacylglycerol O-acyltransferase

Proteins:
Glycerol-3-phosphate dehydrogenase [NAD(+)], cytoplasmic (GPD1, Q5EA88)

Metabolites:
Coenzyme A; DG(15:0/22:5(4Z,7Z,10Z,13Z,16Z)/0:0); Dihydroxyacetone phosphate; Glycerol 3-phosphate; Hydrogen Ion; LysoPA(15:0/0:0); Meadoyl-CoA; NAD; NADH; Osbondoyl-CoA; PA(15:0/22:5(4Z,7Z,10Z,13Z,16Z)); Pentadecanoyl-CoA; Phosphate; TG(15:0/22:5(4Z,7Z,10Z,13Z,16Z)/20:3(5Z,8Z,11Z)); Water

References:
PMID 16305752, PMID 16276094, PMID 11860120, PMID 19393038, PMID 11827942, PMID 12077321